Pyrimidine catabolism in an organism or community that the file does not name
Subsystem of bin_24_unicycler (gzampieri/coco_paper), a genome-scale metabolic model of an organism or community that the file does not name. It holds 3 reactions and 3 genes.
The model file names no subsystems; reactions are grouped by the subsystem or pathway that their identifiers have in BiGG, VMH, KEGG or MetaCyc, so a group may be only a fragment of its pathway.

1. Dihydropyrimidinase (5,6-dihydrouracil), EC 3.5.2.2
   5,6-dihydrouracil + H2O => H+ + N-Carbamoyl-beta-alanine  (cytosol)
   Genes: bin_24_unicycler__32_1

2. B-ureidopropionase, EC 3.5.1.6
   2 H+ + H2O + N-Carbamoyl-beta-alanine => Beta-Alanine + CO2 + Ammonium  (cytosol)
   Genes: bin_24_unicycler__3_4

3. Dihydrouracil dehydrogenase (NADP), EC 1.3.1.2
   5,6-dihydrouracil + NADP+ <=> H+ + NADPH + Uracil  (cytosol)
   Genes: bin_24_unicycler__14_17

Genes: bin_24_unicycler__32_1, bin_24_unicycler__14_17, bin_24_unicycler__3_4